Pathway: Citrate cycle (TCA cycle) - Halomonas sp. SH5A2
KEGG pathway hash00020
Organism: Halomonas sp. SH5A2 (Prokaryotes > Bacteria > other Gammaproteobacteria > Halomonas)
Projected from a reference pathway through KEGG orthologs, so not all of it need apply to this organism.
Class: Metabolism > Carbohydrate metabolism

The citrate cycle (TCA cycle, Krebs cycle) is an important aerobic pathway for the final steps of the oxidation of carbohydrates and fatty acids. The cycle starts with acetyl-CoA, the activated form of acetate, derived from glycolysis and pyruvate oxidation for carbohydrates and from beta oxidation of fatty acids. The two-carbon acetyl group in acetyl-CoA is transferred to the four-carbon compound of oxaloacetate to form the six-carbon compound of citrate. In a series of reactions two carbons in citrate are oxidized to CO2 and the reaction pathway supplies NADH for use in the oxidative phosphorylation and other metabolic processes. The pathway also supplies important precursor metabolites including 2-oxoglutarate. At the end of the cycle the remaining four-carbon part is transformed back to oxaloacetate. According to the genome sequence data, many organisms seem to lack genes for the full cycle, but contain genes for specific segments.

Citrate cycle (TCA cycle, Krebs cycle) (module M00009, complete in this genome):
1) Acetyl-CoA + Oxaloacetate <=> Citrate. Citrate + CoA <=> Acetyl-CoA + H2O + Oxaloacetate (R00351, EC 2.3.3.1, 2.3.3.5). Catalysed by citrate synthase: gltA (HXW73_11965); 2-methylcitrate synthase: prpC (HXW73_11345).
2) Citrate <=> Isocitrate. Citrate <=> cis-Aconitate + H2O (R01325, EC 4.2.1.3). Catalysed by aconitate hydratase: acnA (HXW73_14955); aconitate hydratase 2 / 2-methylisocitrate dehydratase: acnB (HXW73_09605). Then: Isocitrate <=> cis-Aconitate + H2O (R01900, EC 4.2.1.3). Catalysed by aconitate hydratase: acnA; aconitate hydratase 2 / 2-methylisocitrate dehydratase: acnB. Alternatively: Citrate <=> Isocitrate (R01324, EC 4.2.1.3). Catalysed by aconitate hydratase: acnA; aconitate hydratase 2 / 2-methylisocitrate dehydratase: acnB.
3) Isocitrate => 2-Oxoglutarate. Isocitrate + NADP+ <=> Oxalosuccinate + NADPH + H+ (R01899, EC 1.1.1.42). Catalysed by isocitrate dehydrogenase: HXW73_05495. Then: Oxalosuccinate <=> 2-Oxoglutarate + CO2 (R00268, EC 1.1.1.42). Catalysed by isocitrate dehydrogenase: HXW73_05495. Alternatively: Isocitrate + NADP+ <=> 2-Oxoglutarate + CO2 + NADPH + H+ (R00267, EC 1.1.1.42). Catalysed by isocitrate dehydrogenase: HXW73_05495. Alternatively: Isocitrate + NAD+ <=> 2-Oxoglutarate + CO2 + NADH + H+ (R00709, EC 1.1.1.41). Catalysed by isocitrate dehydrogenase (NAD+): HXW73_13585.
4) 2-Oxoglutarate + Enzyme N6-(lipoyl)lysine => [Dihydrolipoyllysine-residue succinyltransferase] S-succinyldihydrolipoyllysine. 2-Oxoglutarate + Thiamin diphosphate <=> 3-Carboxy-1-hydroxypropyl-ThPP + CO2 (R00621, EC 1.2.4.2). Catalysed by 2-oxoglutarate dehydrogenase E1 component: HXW73_11940. Then: 3-Carboxy-1-hydroxypropyl-ThPP + Enzyme N6-(lipoyl)lysine <=> [Dihydrolipoyllysine-residue succinyltransferase] S-succinyldihydrolipoyllysine + Thiamin diphosphate (R03316, EC 1.2.4.2). Catalysed by 2-oxoglutarate dehydrogenase E1 component: HXW73_11940. Alternatively: 2-Oxoglutarate + Enzyme N6-(lipoyl)lysine <=> [Dihydrolipoyllysine-residue succinyltransferase] S-succinyldihydrolipoyllysine + CO2 (R01700, EC 1.2.4.2). Catalysed by 2-oxoglutarate dehydrogenase E1 component: HXW73_11940.
5) [Dihydrolipoyllysine-residue succinyltransferase] S-succinyldihydrolipoyllysine <=> Succinyl-CoA + Enzyme N6-(dihydrolipoyl)lysine. Succinyl-CoA + Enzyme N6-(dihydrolipoyl)lysine <=> CoA + [Dihydrolipoyllysine-residue succinyltransferase] S-succinyldihydrolipoyllysine (R02570, EC 2.3.1.61). Catalysed by 2-oxoglutarate dehydrogenase E2 component (dihydrolipoamide succinyltransferase): odhB (HXW73_11935).
6) Enzyme N6-(dihydrolipoyl)lysine <=> Enzyme N6-(lipoyl)lysine. Enzyme N6-(dihydrolipoyl)lysine + NAD+ <=> Enzyme N6-(lipoyl)lysine + NADH + H+ (R07618, EC 1.8.1.4). Catalysed by dihydrolipoyl dehydrogenase: lpdA (HXW73_11930).
7) Succinyl-CoA <=> Succinate. ATP + Succinate + CoA <=> ADP + Orthophosphate + Succinyl-CoA (R00405, EC 6.2.1.5). Catalysed by succinyl-CoA synthetase alpha subunit: sucD (HXW73_11920); succinyl-CoA synthetase beta subunit: sucC (HXW73_11925).
8) Succinate <=> Fumarate. Quinone + Succinate <=> Hydroquinone + Fumarate (R02164, EC 1.3.5.1). Catalysed by succinate dehydrogenase flavoprotein subunit: HXW73_11950; succinate dehydrogenase iron-sulfur subunit: HXW73_11945; succinate dehydrogenase cytochrome b subunit: sdhC (HXW73_11960); succinate dehydrogenase membrane anchor subunit: sdhD (HXW73_11955).
9) Fumarate <=> (S)-Malate. (S)-Malate <=> Fumarate + H2O (R01082, EC 4.2.1.2). Catalysed by fumarate hydratase, class I: HXW73_08625; fumarate hydratase, class II: HXW73_09755.
10) (S)-Malate <=> Oxaloacetate. (S)-Malate + NAD+ <=> Oxaloacetate + NADH + H+ (R00342, EC 1.1.1.37). Catalysed by malate dehydrogenase: HXW73_05860.

Pyruvate oxidation, pyruvate => acetyl-CoA (module M00307, complete in this genome):
1) Pyruvate + Thiamin diphosphate => 2-(alpha-Hydroxyethyl)thiamine diphosphate. Pyruvate + Thiamin diphosphate <=> 2-(alpha-Hydroxyethyl)thiamine diphosphate + CO2 (R00014, EC 1.2.4.1). Catalysed by pyruvate dehydrogenase E1 component: aceE (HXW73_14320).
2) 2-(alpha-Hydroxyethyl)thiamine diphosphate + Enzyme N6-(lipoyl)lysine <=> [Dihydrolipoyllysine-residue acetyltransferase] S-acetyldihydrolipoyllysine + Thiamin diphosphate (R03270, EC 1.2.4.1). Catalysed by pyruvate dehydrogenase E1 component: aceE.
3) [Dihydrolipoyllysine-residue acetyltransferase] S-acetyldihydrolipoyllysine <=> Acetyl-CoA + Enzyme N6-(dihydrolipoyl)lysine. Acetyl-CoA + Enzyme N6-(dihydrolipoyl)lysine <=> CoA + [Dihydrolipoyllysine-residue acetyltransferase] S-acetyldihydrolipoyllysine (R02569, EC 2.3.1.12). Catalysed by pyruvate dehydrogenase E2 component (dihydrolipoyllysine-residue acetyltransferase): aceF (HXW73_14315).
Alternative to steps 1-3: Pyruvate => Acetyl-CoA. Pyruvate + CoA + NAD+ <=> Acetyl-CoA + CO2 + NADH + H+ (R00209, EC 1.2.1.104). Catalysed by pyruvate dehydrogenase E1 component: aceE; dihydrolipoyl dehydrogenase: lpdA; pyruvate dehydrogenase E2 component (dihydrolipoyllysine-residue acetyltransferase): aceF.
4) Enzyme N6-(dihydrolipoyl)lysine <=> Enzyme N6-(lipoyl)lysine. Reaction R07618 (lpdA), as in step 6 of module M00009.

Further reactions:
Oxaloacetate => Phosphoenolpyruvate. ATP + Oxaloacetate <=> ADP + Phosphoenolpyruvate + CO2 (R00341, EC 4.1.1.49). Catalysed by phosphoenolpyruvate carboxykinase (ATP): HXW73_05820.

Compounds on the reference map, across all species:
Pyruvate; Acetyl-CoA; 2-Oxoglutarate; Oxaloacetate; Succinate; Thiamin diphosphate; Phosphoenolpyruvate; Succinyl-CoA; Fumarate; (S)-Malate; Citrate; Isocitrate; cis-Aconitate; 2-(alpha-Hydroxyethyl)thiamine diphosphate; Oxalosuccinate; 3-Carboxy-1-hydroxypropyl-ThPP; Enzyme N6-(lipoyl)lysine; Enzyme N6-(dihydrolipoyl)lysine; [Dihydrolipoyllysine-residue succinyltransferase] S-succinyldihydrolipoyllysine; [Dihydrolipoyllysine-residue acetyltransferase] S-acetyldihydrolipoyllysine

Modules complete in this genome:
Citrate cycle, first carbon oxidation, oxaloacetate => 2-oxoglutarate (M00010)
Citrate cycle, second carbon oxidation, 2-oxoglutarate => oxaloacetate (M00011)
Citrate cycle (TCA cycle, Krebs cycle) (M00009)
Pyruvate oxidation, pyruvate => acetyl-CoA (M00307)
Methylcitrate cycle (M00982)

Related pathways:
Glycolysis / Gluconeogenesis; Ascorbate and aldarate metabolism; Fatty acid biosynthesis; Fatty acid degradation; Oxidative phosphorylation; Arginine biosynthesis; Alanine, aspartate and glutamate metabolism; Valine, leucine and isoleucine degradation; Tyrosine metabolism; D-Amino acid metabolism; Glyoxylate and dicarboxylate metabolism
